One subsystem of Stanieria-Cyanosphaera (paromita98/RECONSTRUCTION-OF-GENOME-SCALE-METABOLIC-MODEL), a genome-scale metabolic model of Stanieria cyanosphaera: 3 reactions.

1. 1,8-Diazacyclotetradecane-2,9-dione lactamhydrolase, EC 3.5.2.12
   H2O + 1,8-Diazacyclotetradecane-2,9-dione <=> N-(6-Aminohexanoyl)-6-aminohexanoate  (cytosol)
   KEGG R03448; MetaNetX MNXR108178

2. N-(6-Aminohexanoyl)-6-aminohexanoate amidohydrolase, EC 3.5.1.46
   H2O + N-(6-Aminohexanoyl)-6-aminohexanoate <=> 2 Epsilcapramine  (cytosol)
   KEGG R00059; MetaNetX MNXR95638

3. 6-Oxohexanoate:NADP oxidoreductase, EC 1.2.1.63
   H2O + NADP + 6-Oxohexanoate <=> 2 H+ + NADPH + Adipate  (cytosol)
   KEGG R05099; MetaNetX MNXR109317

Subsystem: nylon-6 oligomer degradation